1343071.3 (emmamglass/ProbioticsAndWomensHealth): Starch and sucrose metabolism
Organism: Acinetobacter nosocomialis M2
7 reactions and 8 genes.
The model file names no subsystems; reactions are grouped by the subsystem or pathway that their identifiers have in BiGG, VMH, KEGG or MetaCyc, so a group may be only a fragment of its pathway.
The model names genes by KEGG entries, such as nwr:E3U44_09995. These are probably homologs, not this organism's own genes.

reaction | equation | compartment | EC | gene rule | PMID
Sucrose-Phosphatase | 6-Phosphosucrose + H2O -> Sucrose + Phosphate | cytosol | 3.1.3.24 | nwr:E3U44_09995 | -
Hexokinase | FRUCTOSE + ATP <-> ADP + H+ + 6-O-phosphonato-beta-D-fructofuranose | cytosol | 2.7.1.1, 2.7.1.4 | micg:GJV80_01630 or bme:BMEI1779 | -
beta-D-Glucose 1-phosphate 1,6-phosphomutase | beta-D-Glucose 1-phosphate <-> beta-D-Glucose 6-phosphate | cytosol | 5.4.2.6 | cbe:Cbei_1772 | -
Udp-Glucuronate Decarboxylase | UDPglucuronate + H+ -> UDP-xylose + CO2 | cytosol | 4.1.1.35 | oac:Oscil6304_0535 | -
Udpglucose:D-Glucose-6-Phosphate 1-Alpha-D-Glucosyltransferase, Nucleus | UDP-glucose + 6-O-phosphonato-alpha-D-glucopyranose <-> Trehalose 6-phosphate + UDP | cytosol | 2.4.1.15 | ano:RR32_14180 | -
R06228 | H2O + Trehalose 6-phosphate <-> TRHL + Phosphate | cytosol | 3.1.3.12 | ano:RR32_14175 | -
UDP glucuronic epimerase | UDPglucuronate <-> UDPgalacturonate | cytosol | 5.1.3.6 | deo:CAY53_10930 | -

Genes: nwr:E3U44_09995, micg:GJV80_01630, bme:BMEI1779, cbe:Cbei_1772, oac:Oscil6304_0535, ano:RR32_14180, deo:CAY53_10930, ano:RR32_14175